dopamine degradation in an organism or community that the file does not name
Subsystem of miBC2022_Anaerotardibacter_muris_CLA_AA_M13-draft (thh32/MiMiC2), a genome-scale metabolic model of an organism or community that the file does not name. It holds 18 reactions and 1 gene.

1. Tryptamine:oxygen oxidoreductase(deaminating)(flavin-containing), EC 1.4.3.4, 1.4.3.9
   O2 + H2O + Tryptamine -> NH3 + H2O2 + Indoleacetaldehyde  (cytosol)
   Genes: NODE_5_length_169996_cov_67.907809_17865_16783

2. Tyramine:oxygen oxidoreductase(deaminating)(flavin-containing), EC 1.4.3.4, 1.4.3.9
   O2 + H2O + Tyramine -> NH3 + H2O2 + 4-Hydroxyphenylacetaldehyde  (cytosol)
   Genes: NODE_5_length_169996_cov_67.907809_17865_16783

3. Aminoacetone:oxygen oxidoreductase(deaminating)(flavin-containing), EC 1.4.3.4, 1.4.3.9
   O2 + H2O + Aminoacetone -> NH3 + H2O2 + 2-Oxopropanal  (cytosol)
   Genes: NODE_5_length_169996_cov_67.907809_17865_16783

4. 4-[(1R)-2-Amino-1-hydroxyethyl]-1,2-benzenediol:oxygen oxidoreductase(deaminating)(flavin-containing), EC 1.4.3.4, 1.4.3.9
   O2 + H2O + Arterenol -> NH3 + H2O2 + 3,4-Dihydroxymandelaldehyde  (cytosol)
   Genes: NODE_5_length_169996_cov_67.907809_17865_16783

5. Phenethylamine:oxygen oxidoreductase (deaminating), EC 1.4.3.4, 1.4.3.9
   O2 + H2O + Phenethylamine -> NH3 + H2O2 + alpha-Tolualdehyde  (cytosol)
   Genes: NODE_5_length_169996_cov_67.907809_17865_16783

6. 5-Hydroxytryptamine:oxygen oxidoreductase(deaminating)(flavin-containing), EC 1.4.3.4, 1.4.3.9
   O2 + H2O + Serotonin -> NH3 + H2O2 + 5-Hydroxyindoleacetaldehyde  (cytosol)
   Genes: NODE_5_length_169996_cov_67.907809_17865_16783

7. 4-[(1R)-1-Hydroxy-2-(methylamino)ethyl]-1,2-benzenediol:oxygen oxidoreductase(deaminating)(flavin-containing), EC 1.4.3.4, 1.4.3.9
   O2 + H2O + L-Adrenaline -> H2O2 + Methanamine + 3,4-Dihydroxymandelaldehyde  (cytosol)
   Genes: NODE_5_length_169996_cov_67.907809_17865_16783

8. N-Acetylputrescine:oxygen oxidoreductase(deaminating)(flavin-containing), EC 1.4.3.4, 1.4.3.9
   O2 + H2O + N-Acetylputrescine -> NH3 + H2O2 + N4-Acetylaminobutanal  (cytosol)
   Genes: NODE_5_length_169996_cov_67.907809_17865_16783

9. 4-(2-Aminoethyl)-1,2-benzenediol:oxygen oxidoreductase(deaminating)(flavin-containing), EC 1.4.3.4, 1.4.3.9
   O2 + H2O + Dopamine -> NH3 + H2O2 + Protocatechuatealdehyde  (cytosol)
   Genes: NODE_5_length_169996_cov_67.907809_17865_16783

10. N-Methylhistamine:oxygen oxidoreductase (deaminating) (copper-containing), EC 1.4.3.4, 1.4.3.9
   O2 + H2O + 3-Methylhistamine -> NH3 + H2O2 + Methylimidazoleacetaldehyde  (cytosol)
   Genes: NODE_5_length_169996_cov_67.907809_17865_16783

11. 3-Methoxytyramine:oxygen oxidoreductase (deaminating) (copper-containing), EC 1.4.3.4, 1.4.3.9
   O2 + H2O + 3-Methoxytyramine -> NH3 + H2O2 + 3-Methoxy-4-hydroxyphenylacetaldehyde  (cytosol)
   Genes: NODE_5_length_169996_cov_67.907809_17865_16783

12. L-Normetanephrine:oxygen oxidoreductase (deaminating) (copper-containing), EC 1.4.3.4, 1.4.3.9
   O2 + H2O + L-Normetanephrine -> NH3 + H2O2 + 3-Methoxy-4-hydroxyphenylglycolaldehyde  (cytosol)
   Genes: NODE_5_length_169996_cov_67.907809_17865_16783

13. L-Metanephrine:oxygen oxidoreductase (deaminating) (flavin-containing), EC 1.4.3.4, 1.4.3.9
   O2 + H2O + L-Metanephrine -> H2O2 + Methanamine + 3-Methoxy-4-hydroxyphenylglycolaldehyde  (cytosol)
   Genes: NODE_5_length_169996_cov_67.907809_17865_16783

14. 3-Hydroxykynurenamine:oxygen oxidoreductase(deaminating)(flavin-containing), EC 1.4.3.4, 1.4.3.9
   O2 + 3-Hydroxykynurenamine -> NH3 + H2O2 + Quinoline-4,8-diol  (cytosol)
   Genes: NODE_5_length_169996_cov_67.907809_17865_16783

15. 5-Hydroxykynurenamine:oxygen oxidoreductase(deaminating)(flavin-containing), EC 1.4.3.4, 1.4.3.9
   O2 + 5-Hydroxykynurenamine -> NH3 + H2O2 + Quinoline-4,6-diol  (cytosol)
   Genes: NODE_5_length_169996_cov_67.907809_17865_16783

16. didemethylcitalopram:oxygen oxidoreductase(deaminating)(flavin-containing), EC 1.4.3.4, 1.4.3.9
   O2 + H2O + Didemethylcitalopram -> NH3 + H2O2 + Citalopram aldehyde  (cytosol)
   Genes: NODE_5_length_169996_cov_67.907809_17865_16783

17. Citalopram:oxygen oxidoreductase(deaminating)(flavin-containing), EC 1.4.3.4, 1.4.3.9
   O2 + H2O + Citalopram -> H2O2 + Citalopram aldehyde + (CH3)2NH  (cytosol)
   Genes: NODE_5_length_169996_cov_67.907809_17865_16783

18. Demethylcitalopram:oxygen oxidoreductase(deaminating)(flavin-containing), EC 1.4.3.4, 1.4.3.9
   O2 + H2O + Demethylcitalopram -> H2O2 + Methanamine + Citalopram aldehyde  (cytosol)
   Genes: NODE_5_length_169996_cov_67.907809_17865_16783